One subsystem of S_sonnei (behzadk/ParaGEM), a genome-scale metabolic model of an organism or community that the file does not name: 9 reactions and 10 genes.
The model file names no subsystems; reactions are grouped by the subsystem or pathway that their identifiers have in BiGG, VMH, KEGG or MetaCyc, so a group may be only a fragment of its pathway.

1. Glycolaldehyde dehydrogenase, EC 1.2.1.21
   Glycolaldehyde + H2O + NAD+ → Glycolate + 2 H+ + NADH  (cytosol)
   Genes: EFZ55355_1

2. Aminomethyltransferase, EC 2.1.2.10
   5-Formyltetrahydrofolate + H+ → H2O + 5,10-Methenyltetrahydrofolate  (cytosol)
   Genes: EFZ53735_1

3. Methenyltetrahydrofolate cyclohydrolase, EC 3.5.4.9
   H2O + 5,10-Methenyltetrahydrofolate ⇌ 10-Formyltetrahydrofolate + H+  (cytosol)
   Genes: EFZ49770_1

4. Formyltetrahydrofolate deformylase, EC 3.5.1.10
   10-Formyltetrahydrofolate + H2O → Formate + H+ + 5,6,7,8-Tetrahydrofolate  (cytosol)
   Genes: EFZ54082_1

5. Glycine Cleavage System, EC 2.1.2.10
   Glycine + NAD+ + 5,6,7,8-Tetrahydrofolate → CO2 + 5,10-Methylenetetrahydrofolate + NADH + Ammonium  (cytosol)
   Genes: EFZ51778_1 and EFZ53741_1 and EFZ53742_1 and EFZ53743_1

6. Methylenetetrahydrofolate dehydrogenase (NADP), EC 1.5.1.5
   5,10-Methylenetetrahydrofolate + NADP+ ⇌ 5,10-Methenyltetrahydrofolate + NADPH  (cytosol)
   Genes: EFZ49770_1

7. Tetrahydrofolate aminomethyltransferase, EC 2.1.2.10
   H2O + 5,10-Methenyltetrahydrofolate → 5-Formyltetrahydrofolate + H+  (cytosol)
   Genes: EFZ55119_1

8. 5,10-methylenetetrahydrofolate reductase (NADH), EC 1.5.1.20
   2 H+ + 5,10-Methylenetetrahydrofolate + NADH → 5-Methyltetrahydrofolate + NAD+  (cytosol)
   Genes: EFZ53126_1

9. 5,10-methylenetetrahydrofolate reductase (NADH), EC 1.5.1.20
   H+ + 5,10-Methylenetetrahydrofolate + NADH → 5-Methyltetrahydrofolate + NAD+  (cytosol)
   Genes: EFZ53126_1

Genes: EFZ53735_1, EFZ54082_1, EFZ55355_1, EFZ51778_1, EFZ53741_1, EFZ53742_1, EFZ53743_1, EFZ49770_1, EFZ53126_1, EFZ55119_1

Subsystem: Folate Metabolism